One subsystem of Pseudomonas_E_iridis_S13_bc10__testmultiplegenomes_RAST_fbamodel_SEED_model (TheMEMOLab/SalmonMicrobialGenomeAtlas_SMGA), a genome-scale metabolic model of an organism or community that the file does not name: 16 reactions and 18 genes.
The model file names no subsystems; reactions are grouped by the subsystem or pathway that their identifiers have in BiGG, VMH, KEGG or MetaCyc, so a group may be only a fragment of its pathway.

reaction | equation | compartment | EC | gene rule | PMID
NADPH:NAD+ oxidoreductase (B-specific) | NAD + NADPH -> NADH + NADP | cytosol_0 | 1.6.1.1, 1.6.1.2, 1.6.1.3 | Pseudomonas_E_iridis_S13_bc10__testmultiplegenomes.RAST.CDS.4327 or Pseudomonas_E_iridis_S13_bc10__testmultiplegenomes.RAST.CDS.635 or Pseudomonas_E_iridis_S13_bc10__testmultiplegenomes.RAST.CDS.4326 or Pseudomonas_E_iridis_S13_bc10__testmultiplegenomes.RAST.CDS.4328 | -
ATP:NAD+ 2'-phosphotransferase | ATP + NAD <-> NADP + ADP + H+ | cytosol_0 | 2.7.1.23 | Pseudomonas_E_iridis_S13_bc10__testmultiplegenomes.RAST.CDS.2017 | -
Nicotinamide amidohydrolase | H2O + Nicotinamide -> NH3 + Niacin | cytosol_0 | 3.5.1.19, 3.5.1.4 | Pseudomonas_E_iridis_S13_bc10__testmultiplegenomes.RAST.CDS.1465 | -
nicotinic acid mononucleotide pyrophosphorylase | H2O + ATP + PRPP + Niacin -> ADP + Phosphate + PPi + H+ + Nicotinate ribonucleotide | cytosol_0 | 2.4.2.11, 6.3.4.21 | Pseudomonas_E_iridis_S13_bc10__testmultiplegenomes.RAST.CDS.3902 | -
Nicotinate D-ribonucleotide phosphohydrolase | H2O + Nicotinate ribonucleotide -> Phosphate + Nicotinate D-ribonucleoside | cytosol_0 | 3.1.3.5 | Pseudomonas_E_iridis_S13_bc10__testmultiplegenomes.RAST.CDS.3306 or Pseudomonas_E_iridis_S13_bc10__testmultiplegenomes.RAST.CDS.483 or (Pseudomonas_E_iridis_S13_bc10__testmultiplegenomes.RAST.CDS.4780 or Pseudomonas_E_iridis_S13_bc10__testmultiplegenomes.RAST.CDS.3306) | -
Nicotinamide-D-ribonucleotide amidohydrolase | H2O + Nicotinamide ribonucleotide <-> NH3 + Nicotinate ribonucleotide | cytosol_0 | 3.5.1.42 | Pseudomonas_E_iridis_S13_bc10__testmultiplegenomes.RAST.CDS.3259 | -
ATP:nicotinamide-nucleotide adenylyltransferase | ATP + Nicotinate ribonucleotide <-> PPi + Deamido-NAD | cytosol_0 | 2.7.7.1, 2.7.7.18 | Pseudomonas_E_iridis_S13_bc10__testmultiplegenomes.RAST.CDS.5289 | -
deamido NAD plus ammonia ligase AMP forming | ATP + NH3 + Deamido-NAD -> NAD + PPi + AMP + 2 H+ | cytosol_0 | 6.3.1.5, 6.3.5.1 | Pseudomonas_E_iridis_S13_bc10__testmultiplegenomes.RAST.CDS.3903 | -
Nicotinate D ribonucleotide diphosphate phosphoribosyltransferase | PPi + Nicotinate ribonucleotide <-> PRPP + Niacin | cytosol_0 | 2.4.2.11 | Pseudomonas_E_iridis_S13_bc10__testmultiplegenomes.RAST.CDS.3902 | -
Nicotinate nucleotide pyrophosphate phosphoribosyltransferase carboxylating | H+ + PRPP + Quinolinate -> CO2 + PPi + Nicotinate ribonucleotide | cytosol_0 | 2.4.2.19 | Pseudomonas_E_iridis_S13_bc10__testmultiplegenomes.RAST.CDS.3670 | -
NAD+ phosphohydrolase | H2O + NAD -> AMP + 2 H+ + Nicotinamide ribonucleotide | cytosol_0 | 3.6.1.22, 3.6.1.9 | Pseudomonas_E_iridis_S13_bc10__testmultiplegenomes.RAST.CDS.1721 | -
Nicotinamide ribonucleotide phosphohydrolase | H2O + Nicotinamide ribonucleotide -> Phosphate + N-Ribosylnicotinamide | cytosol_0 | 3.1.3.5 | Pseudomonas_E_iridis_S13_bc10__testmultiplegenomes.RAST.CDS.483 or Pseudomonas_E_iridis_S13_bc10__testmultiplegenomes.RAST.CDS.3306 | -
ATP:N-ribosylnicotinamide 5'-phosphotransferase | ATP + N-Ribosylnicotinamide -> ADP + H+ + Nicotinamide ribonucleotide | cytosol_0 | 2.7.1.22 | Pseudomonas_E_iridis_S13_bc10__testmultiplegenomes.RAST.CDS.1740 | -
ATP:nicotinamide-nucleotide adenylyltransferase | ATP + Nicotinamide ribonucleotide -> NAD + PPi | cytosol_0 | 2.7.7.1, 2.7.7.18 | Pseudomonas_E_iridis_S13_bc10__testmultiplegenomes.RAST.CDS.5289 | -
L aspartate oxygen oxidoreductase | O2 + L-Aspartate -> H2O2 + H+ + Iminoaspartate | cytosol_0 | 1.4.3.16 | Pseudomonas_E_iridis_S13_bc10__testmultiplegenomes.RAST.CDS.3096 | -
glycerone phosphate iminosuccinate alkyltransferase cyclizing | Glycerone-phosphate + Iminoaspartate -> 2 H2O + Phosphate + Quinolinate | cytosol_0 | 2.5.1.72 | Pseudomonas_E_iridis_S13_bc10__testmultiplegenomes.RAST.CDS.90 | -

Genes: Pseudomonas_E_iridis_S13_bc10__testmultiplegenomes.RAST.CDS.4327, Pseudomonas_E_iridis_S13_bc10__testmultiplegenomes.RAST.CDS.635, Pseudomonas_E_iridis_S13_bc10__testmultiplegenomes.RAST.CDS.4326, Pseudomonas_E_iridis_S13_bc10__testmultiplegenomes.RAST.CDS.4328, Pseudomonas_E_iridis_S13_bc10__testmultiplegenomes.RAST.CDS.2017, Pseudomonas_E_iridis_S13_bc10__testmultiplegenomes.RAST.CDS.90, Pseudomonas_E_iridis_S13_bc10__testmultiplegenomes.RAST.CDS.3306, Pseudomonas_E_iridis_S13_bc10__testmultiplegenomes.RAST.CDS.483, Pseudomonas_E_iridis_S13_bc10__testmultiplegenomes.RAST.CDS.4780, Pseudomonas_E_iridis_S13_bc10__testmultiplegenomes.RAST.CDS.3259, Pseudomonas_E_iridis_S13_bc10__testmultiplegenomes.RAST.CDS.3670, Pseudomonas_E_iridis_S13_bc10__testmultiplegenomes.RAST.CDS.1465, Pseudomonas_E_iridis_S13_bc10__testmultiplegenomes.RAST.CDS.5289, Pseudomonas_E_iridis_S13_bc10__testmultiplegenomes.RAST.CDS.3902, Pseudomonas_E_iridis_S13_bc10__testmultiplegenomes.RAST.CDS.1721, Pseudomonas_E_iridis_S13_bc10__testmultiplegenomes.RAST.CDS.1740, Pseudomonas_E_iridis_S13_bc10__testmultiplegenomes.RAST.CDS.3096, Pseudomonas_E_iridis_S13_bc10__testmultiplegenomes.RAST.CDS.3903

Subsystem: Nicotinate and nicotinamide metabolism